One subsystem of AGORA2 Bacteroides xylanolyticus DSM 3808, a genome-scale metabolic model of Bacteroides xylanolyticus DSM 3808, version 2.01: 3 reactions and 9 genes.

reaction | equation | compartment | EC | gene rule | PMID
prephenate dehydrogenase | Nicotinamide adenine dinucleotide + Prephenate => 3-(4-hydroxyphenyl)pyruvate + Carbon dioxide + Nicotinamide adenine dinucleotide - reduced | cytosol | 1.3.1.12 | BXY41_RS06140 | -
Tyrosine Transaminase | 2-Oxoglutarate + L-tyrosine <=> 3-(4-hydroxyphenyl)pyruvate + L-glutamate | cytosol | 2.6.1.1, 2.6.1.5, 2.6.1.57, 2.6.1.9 | (BXY41_RS25690 or BXY41_RS05185 or BXY41_RS02210 or BXY41_RS11200 or BXY41_RS20125 or BXY41_RS15240) or BXY41_RS11200 or ((BXY41_RS18670 or BXY41_RS11195) and BXY41_RS18670) | -
PrephenateNADP+ oxidoreductase(decarboxylating) | Nicotinamide adenine dinucleotide phosphate + Prephenate => 3-(4-hydroxyphenyl)pyruvate + Carbon dioxide + Nicotinamide adenine dinucleotide phosphate - reduced | cytosol | 1.3.1.13 | BXY41_RS06140 | -

Subsystem: Tyrosine metabolism